# Starch and sucrose metabolism - Enterobacter sp. PGRG2
KEGG pathway enj00500
Organism: Enterobacter sp. PGRG2 (Prokaryotes > Bacteria > Enterobacteria > Enterobacter)
Derived from the reference map by orthology, which does not show that the pathway is active here.
Class: Metabolism > Carbohydrate metabolism

Trehalose biosynthesis, D-glucose-1P => trehalose (module M00565, complete in this genome)
1. D-Glucose 1-phosphate => ADP-glucose. ATP + D-Glucose 1-phosphate <=> Diphosphate + ADP-glucose (R00948, EC 2.7.7.27). Catalysed by glucose-1-phosphate adenylyltransferase: glgC (QRD42_03620).
2. ADP-glucose => Amylose. ADP-glucose + Amylose <=> ADP + Amylose (R02421, EC 2.4.1.21). Catalysed by starch synthase: glgA (QRD42_03615).
3. Amylose <=> Starch (R02110, EC 2.4.1.18). Catalysed by 1,4-alpha-glucan branching enzyme: glgB (QRD42_03630).
4. Starch => Maltodextrin. Starch + n H2O <=> (n+1) Maltodextrin (R11261, EC 3.2.1.68). Catalysed by isoamylase: glgX (QRD42_07005).
5. Maltodextrin <=> 1-alpha-D-[(1->4)-alpha-D-Glucosyl](n-1)-alpha-D-glucopyranoside (R01824, EC 5.4.99.15). Catalysed by (1->4)-alpha-D-glucan 1-alpha-D-glucosylmutase: treY (QRD42_07010).
6. 1-alpha-D-[(1->4)-alpha-D-Glucosyl](n-1)-alpha-D-glucopyranoside => alpha,alpha-Trehalose. 1-alpha-D-[(1->4)-alpha-D-Glucosyl](n-1)-alpha-D-glucopyranoside + H2O <=> alpha,alpha-Trehalose + Maltodextrin (R11256, EC 3.2.1.141). Catalysed by maltooligosyltrehalose trehalohydrolase: treZ (QRD42_07015).

Glycogen degradation, glycogen => glucose-6P (module M00855, complete in this genome)
1. Starch => D-Glucose 1-phosphate. Starch + Orthophosphate <=> Amylose + D-Glucose 1-phosphate (R02111, EC 2.4.1.1). Catalysed by glycogen phosphorylase: malP (QRD42_03580), glgP (QRD42_03610); 4-alpha-glucanotransferase: malQ (QRD42_03575); glycogen debranching enzyme: glgX (QRD42_03625).
2. D-Glucose 1-phosphate <=> D-Glucose 6-phosphate (R08639, EC 5.4.2.2). Catalysed by phosphoglucomutase: pgm (QRD42_11115).

Further reactions
* D-Glucose 1-phosphate => UDP-glucose. UTP + D-Glucose 1-phosphate <=> Diphosphate + UDP-glucose (R00289, EC 2.7.7.9). Catalysed by UTP--glucose-1-phosphate uridylyltransferase: galU (QRD42_15565), galF (QRD42_17415).
* D-Glucose => D-Glucose 6-phosphate. ATP + D-Glucose <=> ADP + D-Glucose 6-phosphate (R00299, EC 2.7.1.2). Catalysed by glucokinase: glk (QRD42_10395).
* alpha,alpha-Trehalose => D-Glucose. alpha,alpha-Trehalose + H2O <=> 2 D-Glucose (R00010, EC 3.2.1.28). Catalysed by alpha,alpha-trehalase: QRD42_03945, QRD42_15925.
* D-Glucose 6-phosphate <=> D-Fructose 6-phosphate (R00771, EC 5.3.1.9). Catalysed by glucose-6-phosphate isomerase: pgi (QRD42_06355); glucose-6-phosphate isomerase, archaeal: QRD42_08005.
* UDP-glucose + D-Glucose 6-phosphate => alpha,alpha'-Trehalose 6-phosphate. UDP-glucose + alpha-D-Glucose 6-phosphate <=> UDP + alpha,alpha'-Trehalose 6-phosphate (R02737, EC 2.4.1.15). Catalysed by trehalose 6-phosphate synthase: otsA (QRD42_16545).
* alpha,alpha'-Trehalose 6-phosphate => D-Glucose + D-Glucose 6-phosphate. H2O + alpha,alpha'-Trehalose 6-phosphate <=> D-Glucose + D-Glucose 6-phosphate (R00837, EC 3.2.1.122, 3.2.1.93). Catalysed by trehalose-6-phosphate hydrolase: QRD42_02020, treC (QRD42_07350); maltose-6'-phosphate glucosidase: QRD42_04695, QRD42_19065.
* alpha,alpha'-Trehalose 6-phosphate => alpha,alpha-Trehalose. alpha,alpha'-Trehalose 6-phosphate + H2O <=> alpha,alpha-Trehalose + Orthophosphate (R02778, EC 3.1.3.12). Catalysed by trehalose 6-phosphate phosphatase: otsB (QRD42_16550).
* alpha,alpha-Trehalose => alpha,alpha'-Trehalose 6-phosphate. alpha,alpha-Trehalose + Protein N(pi)-phospho-L-histidine <=> alpha,alpha'-Trehalose 6-phosphate + Protein histidine (R02780, EC 2.7.1.201). Catalysed by sugar PTS system EIIA component: crr (QRD42_10260); trehalose PTS system EIIBC or EIIBCA component: treB (QRD42_07355), QRD42_09920.
* Cellobiose => D-Glucose. Cellobiose + H2O <=> 2 D-Glucose (R00306, EC 3.2.1.21). Catalysed by beta-glucosidase: bglX (QRD42_17790).
* Cellobiose => 6-Phospho-beta-D-glucosyl-(1,4)-D-glucose. Protein N(pi)-phospho-L-histidine + Cellobiose <=> Protein histidine + 6-Phospho-beta-D-glucosyl-(1,4)-D-glucose (R11172, EC 2.7.1.205). Catalysed by cellobiose PTS system EIIA component: QRD42_04600, QRD42_06180, chbA (QRD42_13430); cellobiose PTS system EIIB component: QRD42_01910, QRD42_04585, QRD42_06185, QRD42_13420; cellobiose PTS system EIIC component: QRD42_00915, QRD42_01920, QRD42_04590, QRD42_07705, QRD42_08240, QRD42_11760, chbC (QRD42_13425), celB (QRD42_18850).
* 6-Phospho-beta-D-glucosyl-(1,4)-D-glucose => D-Glucose 6-phosphate + D-Glucose. 6-Phospho-beta-D-glucosyl-(1,4)-D-glucose + H2O <=> D-Glucose + D-Glucose 6-phosphate (R00839, EC 3.2.1.86). Catalysed by 6-phospho-beta-glucosidase: QRD42_13440; 6-phospho-beta-glucosidase: QRD42_00355, QRD42_00910, QRD42_01305, QRD42_01915, QRD42_04595, QRD42_05975, QRD42_11755, QRD42_13880, QRD42_18505.
* Cellodextrin => Cellobiose + D-Glucose. Cellodextrin + (n-2) H2O <=> (n-2) D-Glucose + Cellobiose (R02887, EC 3.2.1.21). Catalysed by beta-glucosidase: bglX.
* Starch <=> Dextrin + Maltose (R02112, EC 3.2.1.1). Catalysed by alpha-amylase: QRD42_05650, amyA (QRD42_16760).
* Maltose => D-Glucose. Maltose + H2O <=> 2 D-Glucose (R00028, EC 3.2.1.20). Catalysed by alpha-glucosidase: malZ (QRD42_09420), QRD42_11850.
* Maltose => Maltose 6'-phosphate. Protein N(pi)-phospho-L-histidine + Maltose <=> Protein histidine + Maltose 6'-phosphate (R04111, EC 2.7.1.208). Catalysed by alpha-glucoside PTS system EIICB component: QRD42_04700; sugar PTS system EIIA component: crr; maltose/glucose PTS system EIICB component: QRD42_00635, QRD42_06380, QRD42_11610, malX (QRD42_13905), QRD42_19060.
* Maltose 6'-phosphate => D-Glucose + D-Glucose 6-phosphate. H2O + Maltose 6'-phosphate <=> D-Glucose + D-Glucose 6-phosphate (R00838, EC 3.2.1.122). Catalysed by maltose-6'-phosphate glucosidase: QRD42_04695, QRD42_19065.
* Maltose => D-Glucose + Amylose. Amylose + n D-Glucose <=> n Maltose (R05196, EC 2.4.1.25). Catalysed by 4-alpha-glucanotransferase: malQ.
* Maltodextrin => Maltose. Maltodextrin + H2O <=> Maltose (R11262, EC 3.2.1.1). Catalysed by alpha-amylase: QRD42_05650, amyA.
* Sucrose => D-Glucose + D-Fructose. Sucrose + H2O <=> D-Fructose + D-Glucose (R00801, EC 3.2.1.20, 3.2.1.26). Catalysed by alpha-glucosidase: malZ, QRD42_11850; beta-fructofuranosidase: QRD42_14565.
* D-Fructose => D-Fructose 6-phosphate. ATP + D-Fructose <=> ADP + D-Fructose 6-phosphate (R00760, EC 2.7.1.4). Catalysed by fructokinase: mak (QRD42_09380), QRD42_14555.
* Sucrose => Sucrose 6-phosphate. Sucrose + Protein N(pi)-phospho-L-histidine <=> Sucrose 6-phosphate + Protein histidine (R00811, EC 2.7.1.211). Catalysed by sucrose PTS system EIIBCA or EIIBC component: QRD42_19240.
* Sucrose 6-phosphate => D-Fructose + D-Glucose 6-phosphate. Sucrose 6-phosphate + H2O <=> D-Fructose + D-Glucose 6-phosphate (R03921, EC 3.2.1.26). Catalysed by beta-fructofuranosidase: QRD42_14565.
* UDP-glucose => Cellulose. UDP-glucose + Cellulose <=> UDP + Cellulose (R02889, EC 2.4.1.12). Catalysed by cellulose synthase (UDP-forming): bcsA (QRD42_05840), bcsA (QRD42_05890).
* beta-D-Glucoside => D-Glucose. beta-D-Glucoside + H2O <=> D-Glucose + ROH (R03527, EC 3.2.1.21). Catalysed by beta-glucosidase: bglX.

Modules complete in this genome
* Trehalose biosynthesis, D-glucose-1P => trehalose (M00565)
* Glycogen degradation, glycogen => glucose-6P (M00855)
* Glycogen biosynthesis, glucose-1P => glycogen/starch (M00854)
